One subsystem of S. cerevisiae genome-scale model (desmondlun/MOST), a genome-scale metabolic model of an organism or community that the file does not name: 19 reactions.

1. Fumarate reductase, EC 1.3.1.6
   FADH2 [mitochondria] + fumarate [cytosol] → FAD [mitochondria] + succinate [cytosol]

2. Fumarate hydratase, mitochondrial, EC 4.2.1.2
   fumarate ⇌ malate  (cytosol)

3. Malate dehydrogenase, peroxisomal, EC 1.1.1.37
   malate + NAD(+) ⇌ NADH + oxaloacetate  (cytosol)

4. Malate dehydrogenase, cytoplasmic, EC 1.1.1.37
   malate + NAD(+) ⇌ NADH + oxaloacetate  (cytosol)

5. Inorganic pyrophosphatase, EC 3.6.1.1
   diphosphate → 2 phosphate  (cytosol)

6. Inorganic pyrophosphatase, mitochondrial, EC 3.6.1.1
   diphosphate → 2 phosphate  (mitochondria)

7. Formate dehydrogenase, EC 1.2.2.1
   formate [cytosol] + ubiquinone-9 [mitochondria] → CO2 [cytosol] + 2 H(+) [extracellular] + ubiquinols [mitochondria]

8. NADH-ubiquinone oxidoreductase, mitochondrial, EC 1.6.5.3
   NADH + ubiquinone-9 → NAD(+) + ubiquinols  (mitochondria)

9. Malate dehydrogenase, mitochondrial, EC 1.1.1.37
   malate + NAD(+) ⇌ NADH + oxaloacetate  (mitochondria)

10. External NADH-ubiquinone oxidoreductase 2, mitochondrial, EC 1.6.5.3
   NADH [cytosol] + ubiquinone-9 [mitochondria] → NAD(+) [cytosol] + ubiquinols [mitochondria]

11. External NADH-ubiquinone oxidoreductase 1, mitochondrial, EC 1.6.5.3
   NADH [cytosol] + ubiquinone-9 [mitochondria] → NAD(+) [cytosol] + ubiquinols [mitochondria]

12. Succinate dehydrogenase [ubiquinone] cytochrome b subunit, mitochondrial, EC 1.3.5.1
   FADH2 + ubiquinone-9 ⇌ FAD + ubiquinols  (mitochondria)

13. ATP synthase subunit alpha, mitochondrial
   ADP + phosphate → ATP + 3 H(+)  (mitochondria)

14. Succinate dehydrogenase [ubiquinone] cytochrome b subunit, mitochondrial, EC 1.3.5.1
   FAD + succinate ⇌ FADH2 + fumarate  (mitochondria)

15. Fumarate reductase
   FADH2 + fumarate → FAD + succinate  (mitochondria)

16. Fumarate hydratase, mitochondrial, EC 4.2.1.2
   fumarate ⇌ malate  (mitochondria)

17. NADPH--cytochrome P450 reductase, EC 1.6.2.4
   2 ferricytochrome c [mitochondria] + NADPH [cytosol] → 2 ferrocytochrome c [mitochondria] + NADP(+) [cytosol]

18. Cytochrome c oxidase subunit 1, EC 1.9.3.1
   4 ferrocytochrome c + 6 H(+) + oxygen → 4 ferricytochrome c  (mitochondria)

19. Cytochrome b-c1 complex subunit Rieske, mitochondrial, EC 1.10.2.2
   2 ferricytochrome c + 1.5 H(+) + ubiquinols → 2 ferrocytochrome c + ubiquinone-9  (mitochondria)

Subsystem: Oxidative phosphorylation